TBepimetabat2973Balanced (celawson87/reverseEcology): Fermentations: Lactate|Lactate utilization|Respiratory dehydrogenases 1|Fermentations: Mixed acid
Organism: an organism or community that the file does not name
4 reactions and 1 gene.

1. (S)-Lactate:NAD+ oxidoreductase, EC 1.1.1.27
   NAD + L-Lactate <-> H+ + NADH + Pyruvate  (cytoplasm)
   Genes: kb|g.236053.CDS.44

2. (S)-Lactate:ferricytochrome-c 2-oxidoreductase, EC 1.1.2.3
   2 Cytochrome c3+ + L-Lactate <-> 2 H+ + Pyruvate + 2 Cytochrome c2+  (cytoplasm)
   Genes: kb|g.236053.CDS.44

3. L-Lactate dehydrogenase (ubiquinone), EC 1.1.2.3
   Ubiquinone-8 + L-Lactate -> Pyruvate + Ubiquinol-8  (cytoplasm)
   Genes: kb|g.236053.CDS.44

4. L-Lactate dehydrogenase (menaquinone), EC 1.1.2.3
   Menaquinone 8 + L-Lactate -> Menaquinol 8 + Pyruvate  (cytoplasm)
   Genes: kb|g.236053.CDS.44